One subsystem of platelet (rlecover007/CHEME7700_FinalProject), a genome-scale metabolic model of Homo sapiens: 8 reactions and 19 genes.

1. D-sorbitol reductase, EC 1.1.1.19, 1.1.1.2, 1.1.1.21
   D-Glucose + H+ + Nicotinamide adenine dinucleotide phosphate - reduced -> Nicotinamide adenine dinucleotide phosphate + D-Sorbitol  (cytoplasm)
   Genes: (AKR7A2) or (AKR1A1) or (AKR1B1) or (AKR1A1)

2. D-sorbitol dehydrogenase (D-fructose producing), EC 1.1.1.14, 1.1.1.15
   Nicotinamide adenine dinucleotide + D-Sorbitol -> D-Fructose + H+ + Nicotinamide adenine dinucleotide - reduced  (cytoplasm)
   Genes: SORD

3. hexokinase (D-fructose:ATP), EC 2.7.1.1, 2.7.1.4
   ATP + D-Fructose -> ADP + D-Fructose 6-phosphate + H+  (cytoplasm)
   Genes: (HK1) or (GCK) or (HK1) or (HK1) or (HK3) or (GCK) or (HK2) or (GCK) or (HK1) or (HKDC1) or (HK1)

4. 6-phosphofructo-2-kinase, EC 2.7.1.105
   ATP + D-Fructose 6-phosphate -> ADP + D-Fructose 2,6-bisphosphate + H+  (cytoplasm)
   Genes: (PFKFB4) or (PFKFB1) or (PFKFB3) or (PFKFB2)

5. Fructose-2,6-bisphosphate 2-phosphatase, EC 3.1.3.46
   D-Fructose 2,6-bisphosphate + H2O -> D-Fructose 6-phosphate + Phosphate  (cytoplasm)
   Genes: (FBP1) or (PFKFB4) or (PFKFB1) or (PFKFB3) or (PFKFB2) or (FBP2)

6. ketohexokinase, EC 2.7.1.3
   ATP + D-Fructose -> ADP + D-Fructose 1-phosphate + H+  (cytoplasm)
   Genes: (KHK) or (KHK)

7. D-Fructose 1-phosphate D-glyceraldehyde-3-phosphate-lyase, EC 4.1.2.13
   D-Fructose 1-phosphate <-> Dihydroxyacetone phosphate + D-Glyceraldehyde  (cytoplasm)
   Genes: (ALDOA) or (ALDOA) or (ALDOA) or (ALDOB) or (ALDOC)

8. triokinase, EC 2.7.1.28
   ATP + D-Glyceraldehyde -> ADP + Glyceraldehyde 3-phosphate + H+  (cytoplasm)

Subsystem: Fructose and Mannose Metabolism